# Metabolic pathways - Cordyceps militaris (part 1 of 10)
KEGG pathway cmt01100
Organism: Cordyceps militaris (Eukaryotes > Fungi > Ascomycetes > Sordariomycetes)
Projected from a reference pathway through KEGG orthologs, so not all of it need apply to this organism.
Class: Pathway map

## Fatty acid biosynthesis, elongation (module M00083, complete in this genome)
(1) Acetyl-[acyl-carrier protein] + Malonyl-[acyl-carrier protein] <=> Acetoacetyl-[acp]. Acetyl-[acyl-carrier protein] + Malonyl-[acyl-carrier protein] <=> Acetoacetyl-[acp] + CO2 + Acyl-carrier protein (R04355, EC 2.3.1.179, 2.3.1.86). Catalysed by fatty acid synthase subunit alpha, fungi type: CCM_02998; 3-oxoacyl-[acyl-carrier-protein] synthase II: CCM_01811.
(2) Acetoacetyl-[acp] <=> (3R)-3-Hydroxybutanoyl-[acyl-carrier protein]. (3R)-3-Hydroxybutanoyl-[acyl-carrier protein] + NADP+ <=> Acetoacetyl-[acp] + NADPH + H+ (R04533, EC 1.1.1.100, 2.3.1.86). Catalysed by 3-oxoacyl-[acyl-carrier protein] reductase: CCM_00703, CCM_01693, CCM_03662, CCM_03982; fatty acid synthase subunit alpha, fungi type: CCM_02998.
(3) (3R)-3-Hydroxybutanoyl-[acyl-carrier protein] <=> But-2-enoyl-[acyl-carrier protein]. (3R)-3-Hydroxybutanoyl-[acyl-carrier protein] <=> But-2-enoyl-[acyl-carrier protein] + H2O (R04428, EC 2.3.1.86). Catalysed by fatty acid synthase subunit beta, fungi type: CCM_02997.
(4) But-2-enoyl-[acyl-carrier protein] <=> Butyryl-[acp]. Butyryl-[acp] + NADP+ <=> But-2-enoyl-[acyl-carrier protein] + NADPH + H+ (R04430, EC 2.3.1.86, 1.3.1.-). Catalysed by fatty acid synthase subunit beta, fungi type: CCM_02997; mitochondrial enoyl-[acyl-carrier protein] reductase / trans-2-enoyl-CoA reductase: CCM_03363.
(5) Butyryl-[acp] + Malonyl-[acyl-carrier protein] <=> 3-Oxohexanoyl-[acp]. Butyryl-[acp] + Malonyl-[acyl-carrier protein] <=> 3-Oxohexanoyl-[acp] + CO2 + Acyl-carrier protein (R04952, EC 2.3.1.179, 2.3.1.86). Catalysed by fatty acid synthase subunit alpha, fungi type: CCM_02998; 3-oxoacyl-[acyl-carrier-protein] synthase II: CCM_01811.
(6) 3-Oxohexanoyl-[acp] <=> (3R)-3-Hydroxyhexanoyl-[acyl-carrier protein]. (3R)-3-Hydroxyhexanoyl-[acyl-carrier protein] + NADP+ <=> 3-Oxohexanoyl-[acp] + NADPH + H+ (R04953, EC 1.1.1.100, 2.3.1.86). Catalysed by 3-oxoacyl-[acyl-carrier protein] reductase: CCM_00703, CCM_01693, CCM_03662, CCM_03982; fatty acid synthase subunit alpha, fungi type: CCM_02998.
(7) (3R)-3-Hydroxyhexanoyl-[acyl-carrier protein] <=> trans-Hex-2-enoyl-[acp]. (3R)-3-Hydroxyhexanoyl-[acyl-carrier protein] <=> trans-Hex-2-enoyl-[acp] + H2O (R04954, EC 2.3.1.86). Catalysed by fatty acid synthase subunit beta, fungi type: CCM_02997.
(8) trans-Hex-2-enoyl-[acp] <=> Hexanoyl-[acp]. Hexanoyl-[acp] + NADP+ <=> trans-Hex-2-enoyl-[acp] + NADPH + H+ (R04956, EC 2.3.1.86, 1.3.1.-). Catalysed by fatty acid synthase subunit beta, fungi type: CCM_02997; mitochondrial enoyl-[acyl-carrier protein] reductase / trans-2-enoyl-CoA reductase: CCM_03363.
(9) Hexanoyl-[acp] + Malonyl-[acyl-carrier protein] <=> 3-Oxooctanoyl-[acp]. Hexanoyl-[acp] + Malonyl-[acyl-carrier protein] <=> 3-Oxooctanoyl-[acp] + CO2 + Acyl-carrier protein (R04957, EC 2.3.1.179, 2.3.1.86). Catalysed by fatty acid synthase subunit alpha, fungi type: CCM_02998; 3-oxoacyl-[acyl-carrier-protein] synthase II: CCM_01811.
(10) 3-Oxooctanoyl-[acp] <=> (3R)-3-Hydroxyoctanoyl-[acyl-carrier protein]. (3R)-3-Hydroxyoctanoyl-[acyl-carrier protein] + NADP+ <=> 3-Oxooctanoyl-[acp] + NADPH + H+ (R04536, EC 1.1.1.100, 2.3.1.86). Catalysed by 3-oxoacyl-[acyl-carrier protein] reductase: CCM_00703, CCM_01693, CCM_03662, CCM_03982; fatty acid synthase subunit alpha, fungi type: CCM_02998.
(11) (3R)-3-Hydroxyoctanoyl-[acyl-carrier protein] <=> trans-Oct-2-enoyl-[acp]. (3R)-3-Hydroxyoctanoyl-[acyl-carrier protein] <=> trans-Oct-2-enoyl-[acp] + H2O (R04537, EC 2.3.1.86). Catalysed by fatty acid synthase subunit beta, fungi type: CCM_02997.
(12) trans-Oct-2-enoyl-[acp] <=> Octanoyl-[acp]. Octanoyl-[acp] + NADP+ <=> trans-Oct-2-enoyl-[acp] + NADPH + H+ (R04959, EC 2.3.1.86, 1.3.1.-). Catalysed by fatty acid synthase subunit beta, fungi type: CCM_02997; mitochondrial enoyl-[acyl-carrier protein] reductase / trans-2-enoyl-CoA reductase: CCM_03363.
(13) Octanoyl-[acp] + Malonyl-[acyl-carrier protein] <=> 3-Oxodecanoyl-[acp]. Octanoyl-[acp] + Malonyl-[acyl-carrier protein] <=> 3-Oxodecanoyl-[acp] + CO2 + Acyl-carrier protein (R04960, EC 2.3.1.179, 2.3.1.86). Catalysed by fatty acid synthase subunit alpha, fungi type: CCM_02998; 3-oxoacyl-[acyl-carrier-protein] synthase II: CCM_01811.
(14) 3-Oxodecanoyl-[acp] <=> (3R)-3-Hydroxydecanoyl-[acyl-carrier protein]. (3R)-3-Hydroxydecanoyl-[acyl-carrier protein] + NADP+ <=> 3-Oxodecanoyl-[acp] + NADPH (R04534, EC 1.1.1.100, 2.3.1.86). Catalysed by 3-oxoacyl-[acyl-carrier protein] reductase: CCM_00703, CCM_01693, CCM_03662, CCM_03982; fatty acid synthase subunit alpha, fungi type: CCM_02998.
(15) (3R)-3-Hydroxydecanoyl-[acyl-carrier protein] <=> trans-Dec-2-enoyl-[acp]. (3R)-3-Hydroxydecanoyl-[acyl-carrier protein] <=> trans-Dec-2-enoyl-[acp] + H2O (R04535, EC 2.3.1.86). Catalysed by fatty acid synthase subunit beta, fungi type: CCM_02997.
(16) trans-Dec-2-enoyl-[acp] <=> Decanoyl-[acp]. Decanoyl-[acp] + NADP+ <=> trans-Dec-2-enoyl-[acp] + NADPH + H+ (R04962, EC 2.3.1.86, 1.3.1.-). Catalysed by fatty acid synthase subunit beta, fungi type: CCM_02997; mitochondrial enoyl-[acyl-carrier protein] reductase / trans-2-enoyl-CoA reductase: CCM_03363.
(17) Decanoyl-[acp] + Malonyl-[acyl-carrier protein] <=> 3-Oxododecanoyl-[acp]. Decanoyl-[acp] + Malonyl-[acyl-carrier protein] <=> 3-Oxododecanoyl-[acp] + CO2 + Acyl-carrier protein (R04963, EC 2.3.1.179, 2.3.1.86). Catalysed by fatty acid synthase subunit alpha, fungi type: CCM_02998; 3-oxoacyl-[acyl-carrier-protein] synthase II: CCM_01811.
(18) 3-Oxododecanoyl-[acp] <=> (3R)-3-Hydroxydodecanoyl-[acyl-carrier protein]. (3R)-3-Hydroxydodecanoyl-[acyl-carrier protein] + NADP+ <=> 3-Oxododecanoyl-[acp] + NADPH + H+ (R04964, EC 1.1.1.100, 2.3.1.86). Catalysed by 3-oxoacyl-[acyl-carrier protein] reductase: CCM_00703, CCM_01693, CCM_03662, CCM_03982; fatty acid synthase subunit alpha, fungi type: CCM_02998.
(19) (3R)-3-Hydroxydodecanoyl-[acyl-carrier protein] <=> trans-Dodec-2-enoyl-[acp]. (3R)-3-Hydroxydodecanoyl-[acyl-carrier protein] <=> trans-Dodec-2-enoyl-[acp] + H2O (R04965, EC 2.3.1.86). Catalysed by fatty acid synthase subunit beta, fungi type: CCM_02997.
(20) trans-Dodec-2-enoyl-[acp] <=> Dodecanoyl-[acyl-carrier protein]. Dodecanoyl-[acyl-carrier protein] + NADP+ <=> trans-Dodec-2-enoyl-[acp] + NADPH + H+ (R04725, EC 2.3.1.86, 1.3.1.-). Catalysed by fatty acid synthase subunit beta, fungi type: CCM_02997; mitochondrial enoyl-[acyl-carrier protein] reductase / trans-2-enoyl-CoA reductase: CCM_03363.
(21) Dodecanoyl-[acyl-carrier protein] + Malonyl-[acyl-carrier protein] <=> 3-Oxotetradecanoyl-[acp]. Dodecanoyl-[acyl-carrier protein] + Malonyl-[acyl-carrier protein] <=> 3-Oxotetradecanoyl-[acp] + CO2 + Acyl-carrier protein (R04726, EC 2.3.1.179, 2.3.1.86). Catalysed by fatty acid synthase subunit alpha, fungi type: CCM_02998; 3-oxoacyl-[acyl-carrier-protein] synthase II: CCM_01811.
(22) 3-Oxotetradecanoyl-[acp] <=> (3R)-3-Hydroxytetradecanoyl-[acyl-carrier protein]. (3R)-3-Hydroxytetradecanoyl-[acyl-carrier protein] + NADP+ <=> 3-Oxotetradecanoyl-[acp] + NADPH + H+ (R04566, EC 1.1.1.100, 2.3.1.86). Catalysed by 3-oxoacyl-[acyl-carrier protein] reductase: CCM_00703, CCM_01693, CCM_03662, CCM_03982; fatty acid synthase subunit alpha, fungi type: CCM_02998.
(23) (3R)-3-Hydroxytetradecanoyl-[acyl-carrier protein] <=> trans-Tetradec-2-enoyl-[acp]. (3R)-3-Hydroxytetradecanoyl-[acyl-carrier protein] <=> trans-Tetradec-2-enoyl-[acp] + H2O (R04568, EC 2.3.1.86). Catalysed by fatty acid synthase subunit beta, fungi type: CCM_02997.
(24) trans-Tetradec-2-enoyl-[acp] <=> Tetradecanoyl-[acp]. Tetradecanoyl-[acp] + NADP+ <=> trans-Tetradec-2-enoyl-[acp] + NADPH + H+ (R04967, EC 2.3.1.86, 1.3.1.-). Catalysed by fatty acid synthase subunit beta, fungi type: CCM_02997; mitochondrial enoyl-[acyl-carrier protein] reductase / trans-2-enoyl-CoA reductase: CCM_03363.
(25) Tetradecanoyl-[acp] + Malonyl-[acyl-carrier protein] <=> 3-Oxohexadecanoyl-[acp]. Tetradecanoyl-[acp] + Malonyl-[acyl-carrier protein] <=> 3-Oxohexadecanoyl-[acp] + CO2 + Acyl-carrier protein (R04968, EC 2.3.1.179, 2.3.1.86). Catalysed by fatty acid synthase subunit alpha, fungi type: CCM_02998; 3-oxoacyl-[acyl-carrier-protein] synthase II: CCM_01811.
(26) 3-Oxohexadecanoyl-[acp] <=> (3R)-3-Hydroxypalmitoyl-[acyl-carrier protein]. (3R)-3-Hydroxypalmitoyl-[acyl-carrier protein] + NADP+ <=> 3-Oxohexadecanoyl-[acp] + NADPH + H+ (R04543, EC 1.1.1.100, 2.3.1.86). Catalysed by 3-oxoacyl-[acyl-carrier protein] reductase: CCM_00703, CCM_01693, CCM_03662, CCM_03982; fatty acid synthase subunit alpha, fungi type: CCM_02998.
(27) (3R)-3-Hydroxypalmitoyl-[acyl-carrier protein] <=> trans-Hexadec-2-enoyl-[acp]. (3R)-3-Hydroxypalmitoyl-[acyl-carrier protein] <=> trans-Hexadec-2-enoyl-[acp] + H2O (R04544, EC 2.3.1.86). Catalysed by fatty acid synthase subunit beta, fungi type: CCM_02997.
(28) trans-Hexadec-2-enoyl-[acp] <=> Hexadecanoyl-[acp]. Hexadecanoyl-[acp] + NADP+ <=> trans-Hexadec-2-enoyl-[acp] + NADPH + H+ (R04970, EC 2.3.1.86, 1.3.1.-). Catalysed by fatty acid synthase subunit beta, fungi type: CCM_02997; mitochondrial enoyl-[acyl-carrier protein] reductase / trans-2-enoyl-CoA reductase: CCM_03363.

## Ergocalciferol biosynthesis, FPP => ergosterol/ergocalciferol (module M00102, complete in this genome)
(1) trans,trans-Farnesyl diphosphate <=> Presqualene diphosphate. 2 trans,trans-Farnesyl diphosphate <=> Diphosphate + Presqualene diphosphate (R00702, EC 2.5.1.21). Catalysed by farnesyl-diphosphate farnesyltransferase: CCM_07634.
(2) Presqualene diphosphate <=> Squalene. Presqualene diphosphate + NADPH + H+ <=> Diphosphate + Squalene + NADP+ (R02872, EC 2.5.1.21). Catalysed by farnesyl-diphosphate farnesyltransferase: CCM_07634.
(3) Squalene <=> (S)-2,3-Epoxysqualene. Squalene + Oxygen + [Reduced NADPH---hemoprotein reductase] <=> (S)-2,3-Epoxysqualene + [Oxidized NADPH---hemoprotein reductase] + H2O (R02874, EC 1.14.14.17). Catalysed by squalene monooxygenase: CCM_07184.
(4) (S)-2,3-Epoxysqualene <=> Lanosterol (R03199, EC 5.4.99.7). Catalysed by lanosterol synthase: CCM_09526.
(5) Lanosterol <=> 4,4-Dimethyl-5alpha-cholesta-8,14,24-trien-3beta-ol. Lanosterol + 3 [Reduced NADPH---hemoprotein reductase] + 3 Oxygen <=> 4,4-Dimethyl-5alpha-cholesta-8,14,24-trien-3beta-ol + Formate + 3 [Oxidized NADPH---hemoprotein reductase] + 4 H2O (R05640, EC 1.14.14.154). Catalysed by sterol 14alpha-demethylase: CCM_03617, CCM_05535.
(6) 4,4-Dimethyl-5alpha-cholesta-8,14,24-trien-3beta-ol <=> 14-Demethyllanosterol. 14-Demethyllanosterol + NADP+ <=> 4,4-Dimethyl-5alpha-cholesta-8,14,24-trien-3beta-ol + NADPH + H+ (R05639, EC 1.3.1.70). Catalysed by Delta14-sterol reductase: CCM_02751, CCM_03387.
(7) 14-Demethyllanosterol <=> 4alpha-Methylzymosterol-4-carboxylate. 14-Demethyllanosterol + 6 Ferrocytochrome b5 + 3 Oxygen + 6 H+ <=> 4alpha-Methylzymosterol-4-carboxylate + 6 Ferricytochrome b5 + 4 H2O (R07509, EC 1.14.18.9). Catalysed by methylsterol monooxygenase: CCM_04265.
(8) 4alpha-Methylzymosterol-4-carboxylate <=> 3-Keto-4-methylzymosterol. 4alpha-Methylzymosterol-4-carboxylate + NADP+ <=> 3-Keto-4-methylzymosterol + NADPH + H+ + CO2 (R07494, EC 1.1.1.170). Catalysed by sterol-4alpha-carboxylate 3-dehydrogenase (decarboxylating): CCM_07037.
(9) 3-Keto-4-methylzymosterol <=> 4alpha-Methylzymosterol. 3-Keto-4-methylzymosterol + NADPH + H+ <=> 4alpha-Methylzymosterol + NADP+ (R07495, EC 1.1.1.270). Catalysed by 3-keto steroid reductase: CCM_05105.
(10) 4alpha-Methylzymosterol <=> 4alpha-Carboxy-5alpha-cholesta-8,24-dien-3beta-ol. 4alpha-Methylzymosterol + 6 Ferrocytochrome b5 + 3 Oxygen + 6 H+ <=> 4alpha-Carboxy-5alpha-cholesta-8,24-dien-3beta-ol + 6 Ferricytochrome b5 + 4 H2O (R12403, EC 1.14.18.9). Catalysed by methylsterol monooxygenase: CCM_04265.
(11) 4alpha-Carboxy-5alpha-cholesta-8,24-dien-3beta-ol <=> Zymosterone. 4alpha-Carboxy-5alpha-cholesta-8,24-dien-3beta-ol + NADP+ <=> Zymosterone + NADPH + H+ + CO2 (R12404, EC 1.1.1.170). Catalysed by sterol-4alpha-carboxylate 3-dehydrogenase (decarboxylating): CCM_07037.
(12) Zymosterone <=> Zymosterol. Zymosterone + NADPH + H+ <=> Zymosterol + NADP+ (R12405, EC 1.1.1.270). Catalysed by 3-keto steroid reductase: CCM_05105.
(13) Zymosterol <=> Fecosterol. S-Adenosyl-L-methionine + Zymosterol <=> S-Adenosyl-L-homocysteine + Fecosterol (R04427, EC 2.1.1.41). Catalysed by sterol 24-C-methyltransferase: CCM_04684, CCM_08656.
(14) Fecosterol <=> Episterol (R07497). Catalysed by C-8 sterol isomerase: CCM_07765.
(15) Episterol <=> 5-Dehydroepisterol. Episterol + 2 Ferrocytochrome b5 + Oxygen + 2 H+ <=> 5-Dehydroepisterol + 2 Ferricytochrome b5 + 2 H2O (R07491, EC 1.14.19.20). Catalysed by Delta7-sterol 5-desaturase: CCM_01839, CCM_08632.
(16) 5-Dehydroepisterol <=> Ergosta-5,7,22,24(28)-tetraen-3beta-ol. 5-Dehydroepisterol + NADPH + H+ + Oxygen <=> Ergosta-5,7,22,24(28)-tetraen-3beta-ol + NADP+ + 2 H2O (R07506, EC 1.14.19.41). Catalysed by sterol 22-desaturase: CCM_02962.
(17) Ergosta-5,7,22,24(28)-tetraen-3beta-ol <=> Ergosterol. Ergosterol + NADP+ <=> Ergosta-5,7,22,24(28)-tetraen-3beta-ol + NADPH + H+ (R05641, EC 1.3.1.71). Catalysed by Delta24(24(1))-sterol reductase: CCM_00528.
(18) Ergosterol <=> Vitamin D2. Ergosterol + hn <=> Vitamin D2 (R03677). Non-enzymatic.

## N-glycan precursor biosynthesis (module M00055, complete in this genome)
(1) Dolichyl phosphate <=> N-Acetyl-D-glucosaminyldiphosphodolichol. UDP-N-acetyl-alpha-D-glucosamine + Dolichyl phosphate <=> UMP + N-Acetyl-D-glucosaminyldiphosphodolichol (R05969, EC 2.7.8.15). Catalysed by UDP-N-acetylglucosamine--dolichyl-phosphate N-acetylglucosaminephosphotransferase: CCM_04175.
(2) N-Acetyl-D-glucosaminyldiphosphodolichol <=> N,N'-Chitobiosyldiphosphodolichol. UDP-N-acetyl-D-glucosamine + N-Acetyl-D-glucosaminyldiphosphodolichol <=> UDP + N,N'-Chitobiosyldiphosphodolichol (R05970, EC 2.4.1.141). Catalysed by beta-1,4-N-acetylglucosaminyltransferase: CCM_09129; beta-1,4-N-acetylglucosaminyltransferase: CCM_09110.
(3) N,N'-Chitobiosyldiphosphodolichol <=> (GlcNAc)2 (Man)1 (PP-Dol)1. GDP-D-mannose + N,N'-Chitobiosyldiphosphodolichol <=> GDP + G00003 (R05972, EC 2.4.1.142). Catalysed by beta-1,4-mannosyltransferase: CCM_04210.
(4) (GlcNAc)2 (Man)1 (PP-Dol)1 <=> (GlcNAc)2 (Man)2 (PP-Dol)1. GDP-D-mannose + G00003 <=> GDP + G00004 (R05973, EC 2.4.1.132). Catalysed by alpha-1,3/alpha-1,6-mannosyltransferase: CCM_02067.
(5) (GlcNAc)2 (Man)2 (PP-Dol)1 <=> (GlcNAc)2 (Man)3 (PP-Dol)1. GDP-D-mannose + G00004 <=> GDP + G00005 (R06238, EC 2.4.1.257). Catalysed by alpha-1,3/alpha-1,6-mannosyltransferase: CCM_02067.
(6) (GlcNAc)2 (Man)3 (PP-Dol)1 <=> (GlcNAc)2 (Man)4 (PP-Dol)1. G00005 + GDP-D-mannose <=> G10526 + GDP (R06127, EC 2.4.1.131). Catalysed by alpha-1,2-mannosyltransferase: CCM_02472.
(7) (GlcNAc)2 (Man)4 (PP-Dol)1 <=> (GlcNAc)2 (Man)5 (PP-Dol)1. G10526 + GDP-D-mannose <=> G00006 + GDP (R06128, EC 2.4.1.131). Catalysed by alpha-1,2-mannosyltransferase: CCM_02472.
(8) (GlcNAc)2 (Man)5 (PP-Dol)1 <=> (GlcNAc)2 (Man)6 (PP-Dol)1. Dolichyl phosphate D-mannose + G00006 <=> Dolichyl phosphate + G10595 (R06258, EC 2.4.1.258). Catalysed by alpha-1,3-mannosyltransferase: CCM_00021.
(9) (GlcNAc)2 (Man)6 (PP-Dol)1 <=> (GlcNAc)2 (Man)7 (PP-Dol)1. Dolichyl phosphate D-mannose + G10595 <=> Dolichyl phosphate + G10596 (R06259, EC 2.4.1.259). Catalysed by alpha-1,2-mannosyltransferase: CCM_00885.
(10) (GlcNAc)2 (Man)7 (PP-Dol)1 <=> (GlcNAc)2 (Man)8 (PP-Dol)1. Dolichyl phosphate D-mannose + G10596 <=> Dolichyl phosphate + G10597 (R06260, EC 2.4.1.260). Catalysed by alpha-1,6-mannosyltransferase: CCM_06927.
(11) (GlcNAc)2 (Man)8 (PP-Dol)1 <=> (GlcNAc)2 (Man)9 (PP-Dol)1. Dolichyl phosphate D-mannose + G10597 <=> Dolichyl phosphate + G00007 (R06261, EC 2.4.1.261). Catalysed by alpha-1,2-mannosyltransferase: CCM_00885.
(12) From the substrate of step 1: Dolichyl phosphate <=> Dolichyl beta-D-glucosyl phosphate. UDP-glucose + Dolichyl phosphate <=> UDP + Dolichyl beta-D-glucosyl phosphate (R01005, EC 2.4.1.117). Catalysed by dolichyl-phosphate beta-glucosyltransferase: CCM_07183.
(13) Dolichyl beta-D-glucosyl phosphate + (GlcNAc)2 (Man)9 (PP-Dol)1 <=> (Glc)1 (GlcNAc)2 (Man)9 (PP-Dol)1. Dolichyl D-glucosyl phosphate + G00007 <=> Dolichyl phosphate + G10598 (R06262, EC 2.4.1.267). Catalysed by alpha-1,3-glucosyltransferase: CCM_07273.
(14) (Glc)1 (GlcNAc)2 (Man)9 (PP-Dol)1 <=> (Glc)2 (GlcNAc)2 (Man)9 (PP-Dol)1. Dolichyl D-glucosyl phosphate + G10598 <=> Dolichyl phosphate + G10599 (R06263, EC 2.4.1.265). Catalysed by alpha-1,3-glucosyltransferase: CCM_01588.
(15) (Glc)2 (GlcNAc)2 (Man)9 (PP-Dol)1 <=> (Glc)3 (GlcNAc)2 (Man)9 (PP-Dol)1. Dolichyl D-glucosyl phosphate + G10599 <=> Dolichyl phosphate + G00008 (R06264, EC 2.4.1.256). Catalysed by alpha-1,2-glucosyltransferase: CCM_00015.

## Citrate cycle (TCA cycle, Krebs cycle) (module M00009, complete in this genome)
(1) Acetyl-CoA + Oxaloacetate <=> Citrate. Citrate + CoA <=> Acetyl-CoA + H2O + Oxaloacetate (R00351, EC 2.3.3.1, 2.3.3.5). Catalysed by citrate synthase: CCM_03132, CCM_05696, CCM_08876.
(2) Citrate <=> Isocitrate. Citrate <=> cis-Aconitate + H2O (R01325, EC 4.2.1.3). Catalysed by aconitate hydratase: CCM_01191. Then: Isocitrate <=> cis-Aconitate + H2O (R01900, EC 4.2.1.3). Catalysed by aconitate hydratase: CCM_01191. Alternatively: Citrate <=> Isocitrate (R01324, EC 4.2.1.3). Catalysed by aconitate hydratase: CCM_01191.
(3) Isocitrate <=> 2-Oxoglutarate. Isocitrate + NADP+ <=> Oxalosuccinate + NADPH + H+ (R01899, EC 1.1.1.42). Catalysed by isocitrate dehydrogenase: CCM_08506. Then: Oxalosuccinate <=> 2-Oxoglutarate + CO2 (R00268, EC 1.1.1.42). Catalysed by isocitrate dehydrogenase: CCM_08506. Alternatively: Isocitrate + NADP+ <=> 2-Oxoglutarate + CO2 + NADPH + H+ (R00267, EC 1.1.1.42). Catalysed by isocitrate dehydrogenase: CCM_08506. Alternatively: Isocitrate + NAD+ <=> 2-Oxoglutarate + CO2 + NADH + H+ (R00709, EC 1.1.1.41). Catalysed by isocitrate dehydrogenase (NAD+): CCM_00814, CCM_04171.
(4) 2-Oxoglutarate + Enzyme N6-(lipoyl)lysine => [Dihydrolipoyllysine-residue succinyltransferase] S-succinyldihydrolipoyllysine. 2-Oxoglutarate + Thiamin diphosphate <=> 3-Carboxy-1-hydroxypropyl-ThPP + CO2 (R00621, EC 1.2.4.2). Catalysed by 2-oxoglutarate dehydrogenase E1 component: CCM_07430. Then: 3-Carboxy-1-hydroxypropyl-ThPP + Enzyme N6-(lipoyl)lysine <=> [Dihydrolipoyllysine-residue succinyltransferase] S-succinyldihydrolipoyllysine + Thiamin diphosphate (R03316, EC 1.2.4.2). Catalysed by 2-oxoglutarate dehydrogenase E1 component: CCM_07430. Alternatively: 2-Oxoglutarate + Enzyme N6-(lipoyl)lysine <=> [Dihydrolipoyllysine-residue succinyltransferase] S-succinyldihydrolipoyllysine + CO2 (R01700, EC 1.2.4.2). Catalysed by 2-oxoglutarate dehydrogenase E1 component: CCM_07430.
(5) [Dihydrolipoyllysine-residue succinyltransferase] S-succinyldihydrolipoyllysine => Succinyl-CoA + Enzyme N6-(dihydrolipoyl)lysine. Succinyl-CoA + Enzyme N6-(dihydrolipoyl)lysine <=> CoA + [Dihydrolipoyllysine-residue succinyltransferase] S-succinyldihydrolipoyllysine (R02570, EC 2.3.1.61). Catalysed by 2-oxoglutarate dehydrogenase E2 component (dihydrolipoamide succinyltransferase): CCM_01205.
(6) Enzyme N6-(dihydrolipoyl)lysine <=> Enzyme N6-(lipoyl)lysine. Enzyme N6-(dihydrolipoyl)lysine + NAD+ <=> Enzyme N6-(lipoyl)lysine + NADH + H+ (R07618, EC 1.8.1.4). Catalysed by dihydrolipoyl dehydrogenase: CCM_01222.
(7) Succinyl-CoA <=> Succinate. GTP + Succinate + CoA <=> GDP + Orthophosphate + Succinyl-CoA (R00432, EC 6.2.1.4). Catalysed by succinyl-CoA synthetase alpha subunit: CCM_05757, CCM_07140; succinyl-CoA synthetase beta subunit: CCM_05749, CCM_09028. Alternatively: ITP + Succinate + CoA <=> IDP + Orthophosphate + Succinyl-CoA (R00727, EC 6.2.1.4). Catalysed by succinyl-CoA synthetase alpha subunit: CCM_05757, CCM_07140; succinyl-CoA synthetase beta subunit: CCM_05749, CCM_09028.
(8) Succinate <=> Fumarate. Quinone + Succinate <=> Hydroquinone + Fumarate (R02164, EC 1.3.5.1). Catalysed by succinate dehydrogenase (ubiquinone) flavoprotein subunit: CCM_02366; succinate dehydrogenase (ubiquinone) iron-sulfur subunit: CCM_07146; succinate dehydrogenase (ubiquinone) cytochrome b560 subunit: CCM_09238; succinate dehydrogenase (ubiquinone) membrane anchor subunit: CCM_00099.
(9) Fumarate <=> (S)-Malate. (S)-Malate <=> Fumarate + H2O (R01082, EC 4.2.1.2). Catalysed by fumarate hydratase, class II: CCM_03450.
(10) (S)-Malate <=> Oxaloacetate. (S)-Malate + NAD+ <=> Oxaloacetate + NADH + H+ (R00342, EC 1.1.1.37). Catalysed by malate dehydrogenase: CCM_05260, CCM_05784.

## Pentose phosphate pathway (Pentose phosphate cycle) (module M00004, complete in this genome)
(1) beta-D-Glucose 6-phosphate <=> D-Glucono-1,5-lactone 6-phosphate. beta-D-Glucose 6-phosphate + NADP+ <=> D-Glucono-1,5-lactone 6-phosphate + NADPH + H+ (R02736, EC 1.1.1.363, 1.1.1.49). Catalysed by glucose-6-phosphate 1-dehydrogenase: CCM_06983. Alternatively: beta-D-Glucose 6-phosphate + NAD+ <=> D-Glucono-1,5-lactone 6-phosphate + NADH + H+ (R10907, EC 1.1.1.363). Catalysed by glucose-6-phosphate 1-dehydrogenase: CCM_06983.
(2) D-Glucono-1,5-lactone 6-phosphate <=> 6-Phospho-D-gluconate. D-Glucono-1,5-lactone 6-phosphate + H2O <=> 6-Phospho-D-gluconate (R02035, EC 3.1.1.31). Catalysed by 6-phosphogluconolactonase: CCM_08546.
(3) 6-Phospho-D-gluconate <=> D-Ribulose 5-phosphate. 6-Phospho-D-gluconate + NADP+ <=> D-Ribulose 5-phosphate + CO2 + NADPH + H+ (R01528, EC 1.1.1.44). Catalysed by 6-phosphogluconate dehydrogenase: CCM_06873. Alternatively: 6-Phospho-D-gluconate + NAD+ <=> D-Ribulose 5-phosphate + CO2 + NADH + H+ (R10221, EC 1.1.1.343). Catalysed by 6-phosphogluconate dehydrogenase: CCM_06873.
(4) D-Ribulose 5-phosphate <=> D-Xylulose 5-phosphate (R01529, EC 5.1.3.1). Catalysed by ribulose-phosphate 3-epimerase: CCM_09525.
(5) From the product of step 3: D-Ribulose 5-phosphate <=> D-Ribose 5-phosphate. D-Ribose 5-phosphate <=> D-Ribulose 5-phosphate (R01056, EC 5.3.1.6). Catalysed by ribose 5-phosphate isomerase A: CCM_00462; ribose 5-phosphate isomerase B: CCM_01641, CCM_08256.
(6) D-Ribose 5-phosphate + D-Xylulose 5-phosphate <=> Sedoheptulose 7-phosphate + D-Glyceraldehyde 3-phosphate. Sedoheptulose 7-phosphate + D-Glyceraldehyde 3-phosphate <=> D-Ribose 5-phosphate + D-Xylulose 5-phosphate (R01641, EC 2.2.1.1). Catalysed by transketolase: CCM_00345, CCM_00667.
(7) Sedoheptulose 7-phosphate + D-Glyceraldehyde 3-phosphate <=> D-Erythrose 4-phosphate + D-Fructose 6-phosphate (R08575, EC 2.2.1.2). Catalysed by transaldolase: CCM_03324, CCM_08905.
(8) D-Erythrose 4-phosphate + D-Xylulose 5-phosphate <=> D-Fructose 6-phosphate + D-Glyceraldehyde 3-phosphate. D-Fructose 6-phosphate + D-Glyceraldehyde 3-phosphate <=> D-Erythrose 4-phosphate + D-Xylulose 5-phosphate (R01067, EC 2.2.1.1). Catalysed by transketolase: CCM_00345, CCM_00667.
(9) D-Fructose 6-phosphate <=> alpha-D-Glucose 6-phosphate. alpha-D-Glucose 6-phosphate <=> D-Fructose 6-phosphate (R13199, EC 5.3.1.9). Catalysed by glucose-6-phosphate isomerase: CCM_09292.
(10) alpha-D-Glucose 6-phosphate <=> beta-D-Glucose 6-phosphate (R02739, EC 5.1.3.15, 5.3.1.9). Catalysed by glucose-6-phosphate 1-epimerase: CCM_05987; glucose-6-phosphate isomerase: CCM_09292.

## Valine/isoleucine biosynthesis, pyruvate => valine / 2-oxobutanoate => isoleucine (module M00019, complete in this genome)
(1) Pyruvate <=> (S)-2-Acetolactate. (S)-2-Acetolactate + CO2 <=> 2 Pyruvate (R00226, EC 2.2.1.6). Catalysed by acetolactate synthase I/II/III large subunit: CCM_00646; acetolactate synthase I/III small subunit: CCM_08845.
(2) (S)-2-Acetolactate <=> 3-Hydroxy-3-methyl-2-oxobutanoic acid (R05071, EC 1.1.1.86). Catalysed by ketol-acid reductoisomerase: CCM_01982.
(3) 3-Hydroxy-3-methyl-2-oxobutanoic acid => (R)-2,3-Dihydroxy-3-methylbutanoate. (R)-2,3-Dihydroxy-3-methylbutanoate + NADP+ <=> 3-Hydroxy-3-methyl-2-oxobutanoic acid + NADPH + H+ (R04440, EC 1.1.1.86). Catalysed by ketol-acid reductoisomerase: CCM_01982.
Alternative to steps 2-3: (S)-2-Acetolactate => (R)-2,3-Dihydroxy-3-methylbutanoate. (R)-2,3-Dihydroxy-3-methylbutanoate + NADP+ <=> (S)-2-Acetolactate + NADPH + H+ (R04439, EC 1.1.1.86). Catalysed by ketol-acid reductoisomerase: CCM_01982.
(4) (R)-2,3-Dihydroxy-3-methylbutanoate <=> 3-Methyl-2-oxobutanoic acid. (R)-2,3-Dihydroxy-3-methylbutanoate <=> 3-Methyl-2-oxobutanoic acid + H2O (R04441, EC 4.2.1.9). Catalysed by dihydroxy-acid dehydratase: CCM_03718, CCM_09118.
(5) 3-Methyl-2-oxobutanoic acid <=> L-Valine. L-Valine + 2-Oxoglutarate <=> 3-Methyl-2-oxobutanoic acid + L-Glutamate (R01214, EC 2.6.1.42). Catalysed by branched-chain amino acid aminotransferase: CCM_04689, CCM_06850, CCM_09580.
(6) New starting compound: 2-Oxobutanoate <=> (S)-2-Aceto-2-hydroxybutanoate. Pyruvate + 2-Oxobutanoate <=> (S)-2-Aceto-2-hydroxybutanoate + CO2 (R08648, EC 2.2.1.6). Catalysed by acetolactate synthase I/II/III large subunit: CCM_00646; acetolactate synthase I/III small subunit: CCM_08845.
(7) (S)-2-Aceto-2-hydroxybutanoate <=> (R)-3-Hydroxy-3-methyl-2-oxopentanoate (R05069, EC 1.1.1.86). Catalysed by ketol-acid reductoisomerase: CCM_01982.
(8) (R)-3-Hydroxy-3-methyl-2-oxopentanoate => (R)-2,3-Dihydroxy-3-methylpentanoate. (R)-2,3-Dihydroxy-3-methylpentanoate + NADP+ <=> (R)-3-Hydroxy-3-methyl-2-oxopentanoate + NADPH + H+ (R05068, EC 1.1.1.86). Catalysed by ketol-acid reductoisomerase: CCM_01982.
(9) (R)-2,3-Dihydroxy-3-methylpentanoate <=> (S)-3-Methyl-2-oxopentanoic acid. (R)-2,3-Dihydroxy-3-methylpentanoate <=> (S)-3-Methyl-2-oxopentanoic acid + H2O (R05070, EC 4.2.1.9). Catalysed by dihydroxy-acid dehydratase: CCM_03718, CCM_09118.
(10) (S)-3-Methyl-2-oxopentanoic acid <=> L-Isoleucine. L-Isoleucine + 2-Oxoglutarate <=> (S)-3-Methyl-2-oxopentanoic acid + L-Glutamate (R02199, EC 2.6.1.42). Catalysed by branched-chain amino acid aminotransferase: CCM_04689, CCM_06850, CCM_09580.

## Histidine biosynthesis, PRPP => histidine (module M00026, complete in this genome)
(1) 5-Phospho-alpha-D-ribose 1-diphosphate <=> 1-(5-Phospho-D-ribosyl)-ATP. 1-(5-Phospho-D-ribosyl)-ATP + Diphosphate <=> ATP + 5-Phospho-alpha-D-ribose 1-diphosphate (R01071, EC 2.4.2.17). Catalysed by ATP phosphoribosyltransferase: CCM_06676.
(2) 1-(5-Phospho-D-ribosyl)-ATP <=> Phosphoribosyl-AMP. 1-(5-Phospho-D-ribosyl)-ATP + H2O <=> Phosphoribosyl-AMP + Diphosphate (R04035, EC 3.6.1.31). Catalysed by phosphoribosyl-ATP pyrophosphohydrolase / phosphoribosyl-AMP cyclohydrolase / histidinol dehydrogenase: CCM_05425.
(3) Phosphoribosyl-AMP <=> 5-(5-Phospho-D-ribosylaminoformimino)-1-(5-phosphoribosyl)-imidazole-4-carboxamide. Phosphoribosyl-AMP + H2O <=> 5-(5-Phospho-D-ribosylaminoformimino)-1-(5-phosphoribosyl)-imidazole-4-carboxamide (R04037, EC 3.5.4.19). Catalysed by phosphoribosyl-ATP pyrophosphohydrolase / phosphoribosyl-AMP cyclohydrolase / histidinol dehydrogenase: CCM_05425.
(4) 5-(5-Phospho-D-ribosylaminoformimino)-1-(5-phosphoribosyl)-imidazole-4-carboxamide <=> N-(5'-Phospho-D-1'-ribulosylformimino)-5-amino-1-(5''-phospho-D-ribosyl)-4-imidazolecarboxamide (R04640, EC 5.3.1.16). Catalysed by phosphoribosylformimino-5-aminoimidazole carboxamide ribotide isomerase: CCM_01437.
(5) N-(5'-Phospho-D-1'-ribulosylformimino)-5-amino-1-(5''-phospho-D-ribosyl)-4-imidazolecarboxamide <=> D-erythro-1-(Imidazol-4-yl)glycerol 3-phosphate. N-(5'-Phospho-D-1'-ribulosylformimino)-5-amino-1-(5''-phospho-D-ribosyl)-4-imidazolecarboxamide + L-Glutamine <=> D-erythro-1-(Imidazol-4-yl)glycerol 3-phosphate + 1-(5'-Phosphoribosyl)-5-amino-4-imidazolecarboxamide + L-Glutamate (R04558, EC 4.3.2.10). Catalysed by imidazole glycerol-phosphate synthase: CCM_04678.
